Peptide metabolism in Bacillus amyloliquefaciens subsp. amyloliquefaciens DC-12
Subsystem of AGORA 1.03 Bacillus amyloliquefaciens subsp. amyloliquefaciens DC-12, a genome-scale metabolic model of Bacillus amyloliquefaciens subsp. amyloliquefaciens DC-12. It holds 18 reactions and 4 genes.

1. Hydrolysis of L-alanyl-L-aspartate
   L-alanyl-L-aspartate + H2O <-> L-alanine + L-aspartate(1-)  (cytosol)
   Genes: (g.207940.CDS.3476 or g.207940.CDS.4179) or g.207940.CDS.4011 or g.207940.CDS.1560

2. Hydrolysis of L-alanyl-L-glutamine
   L-alanyl-L-glutamine + H2O <-> L-alanine + L-glutamine  (cytosol)
   Genes: (g.207940.CDS.4179 or g.207940.CDS.3476) or g.207940.CDS.4011 or g.207940.CDS.1560

3. Hydrolysis of L-alanyl-L-glutamate
   L-alanyl-L-glutamate + H2O <-> L-alanine + L-glutamate(1-)  (cytosol)
   Genes: (g.207940.CDS.3476 or g.207940.CDS.4179) or g.207940.CDS.4011 or g.207940.CDS.1560

4. Hydrolysis of L-alanylglycine
   L-alanylglycine + H2O <-> L-alanine + Glycine  (cytosol)
   Genes: (g.207940.CDS.3476 or g.207940.CDS.4179) or g.207940.CDS.4011 or g.207940.CDS.1560

5. Hydrolysis of L-alanyl-L-histidine
   L-alanyl-L-histidine + H2O <-> L-alanine + L-histidine  (cytosol)
   Genes: (g.207940.CDS.4179 or g.207940.CDS.3476) or g.207940.CDS.4011 or g.207940.CDS.1560

6. Hydrolysis of L-alanyl-L-leucine
   L-alanyl-L-leucine + H2O <-> L-alanine + L-leucine  (cytosol)
   Genes: (g.207940.CDS.3476 or g.207940.CDS.4179) or g.207940.CDS.4011 or g.207940.CDS.1560

7. Hydrolysis of L-alanyl-L-threonine
   L-alanyl-L-threonine + H2O <-> L-alanine + L-threonine  (cytosol)
   Genes: (g.207940.CDS.3476 or g.207940.CDS.4179) or g.207940.CDS.4011 or g.207940.CDS.1560

8. Hydrolysis of L-methionyl-L-alanine
   H2O + L-methionyl-L-alanine <-> L-alanine + L-methionine  (cytosol)
   Genes: (g.207940.CDS.4179 or g.207940.CDS.3476) or g.207940.CDS.4011 or g.207940.CDS.1560

9. Hydrolysis of Glycyl-L-methionine
   Glycyl-L-methionine + H2O <-> Glycine + L-methionine  (cytosol)
   Genes: (g.207940.CDS.4179 or g.207940.CDS.3476) or g.207940.CDS.4011 or g.207940.CDS.1560

10. Hydrolysis of Glycyl-L-asparagine
   Glycyl-L-asparagine + H2O <-> L-asparagine + Glycine  (cytosol)
   Genes: (g.207940.CDS.4179 or g.207940.CDS.3476) or g.207940.CDS.4011 or g.207940.CDS.1560

11. Hydrolysis of Glycyl-L-aspartate
   Glycyl-L-aspartate + H2O <-> L-aspartate(1-) + Glycine  (cytosol)
   Genes: (g.207940.CDS.3476 or g.207940.CDS.4179) or g.207940.CDS.4011 or g.207940.CDS.1560

12. Hydrolysis of Glycyl-L-glutamine
   Glycyl-L-glutamine + H2O <-> L-glutamine + Glycine  (cytosol)
   Genes: (g.207940.CDS.4179 or g.207940.CDS.3476) or g.207940.CDS.4011 or g.207940.CDS.1560

13. Hydrolysis of Glycyl-L-glutamate
   Glycyl-L-glutamate + H2O <-> L-glutamate(1-) + Glycine  (cytosol)
   Genes: (g.207940.CDS.4179 or g.207940.CDS.3476) or g.207940.CDS.4011 or g.207940.CDS.1560

14. Hydrolysis of Glycylleucine, EC 3.4.11.2
   Glycylleucine + H2O <-> Glycine + L-leucine  (cytosol)
   Genes: (g.207940.CDS.3476 or g.207940.CDS.4179) or g.207940.CDS.4011 or g.207940.CDS.1560

15. Hydrolysis of Glycylphenylalanine, EC 3.4.11.2, 3.4.13
   Glycylphenylalanine + H2O <-> Glycine + L-phenylalanine  (cytosol)
   Genes: (g.207940.CDS.4179 or g.207940.CDS.3476) or g.207940.CDS.4011 or g.207940.CDS.1560

16. Hydrolysis of Prolylglycine, EC 3.4.13.18
   Glycylproline + H2O <-> Glycine + L-proline  (cytosol)
   Genes: (g.207940.CDS.4179 or g.207940.CDS.3476) or g.207940.CDS.4011 or g.207940.CDS.1560

17. Hydrolysis of Glycyl-L-tyrosine
   Glycyl-L-tyrosine + H2O <-> Glycine + L-tyrosine  (cytosol)
   Genes: (g.207940.CDS.4179 or g.207940.CDS.3476) or g.207940.CDS.4011 or g.207940.CDS.1560

18. Gly-Cys aminopeptidase
   Gly-Cys + H2O -> L-cysteine + Glycine  (cytosol)
   Genes: (g.207940.CDS.3476 or g.207940.CDS.4179) or g.207940.CDS.4011 or g.207940.CDS.1560

Genes: g.207940.CDS.3476, g.207940.CDS.4179, g.207940.CDS.4011, g.207940.CDS.1560